Phosphatidylcholine Biosynthesis PC(22:5(4Z,7Z,10Z,13Z,16Z)/20:0) (PW168378)

Organism: Rattus norvegicus
Category: Metabolic
Propagated by homology from PW015794

Description
Phosphatidylcholines (PC) are a class of phospholipids that incorporate a phosphocholine headgroup into a diacylglycerol backbone. They are the most abundant phospholipid in eukaryotic cell membranes and has both structural and signalling roles. In eukaryotes, there exist two phosphatidylcholine biosynthesis pathways: the Kennedy pathway and the methylation pathway. The Kennedy pathway begins with the direct phosphorylation of free choline into phosphocholine followed by conversion into CDP-choline and subsequently phosphatidylcholine. It is the major synthesis route in animals. The methylation pathway involves the 3 successive methylations of phosphatidylethanolamine to form phosphatidylcholine. The first reaction of the Kennedy pathway involves the cytosol-localized enzyme choline/ethanolamine kinase catalyzing the conversion of choline into phosphocholine. Second, choline-phosphate cytidylyltransferase, localized to the endoplasmic reticulum membrane, catalyzes the conversion of phosphocholine to CDP-choline. Last, choline/ethanolaminephosphotransferase catalyzes phosphatidylcholine biosynthesis from CDP-choline. It requires either magnesium or manganese ions as cofactors. A parallel Kennedy pathway forms phosphatidylethanolamine from ethanolamine - the only difference being a different enzyme, ethanolamine-phosphate cytidylyltransferase, catalyzing the second step. Phosphatidylethanolamine is also synthesized from phosphatidylserine in the mitochondrial membrane by phosphatidylserine decarboxylase. Phosphatidylethanolamine funnels into the methylation pathway in which phosphatidylethanolamine N-methyltransferase (PEMT) then catalyzes three sequential N-methylation steps to convert phosphatidylethanolamine to phosphatidylcholine. PEMT uses S-adenosyl-L-methionine as a methyl donor.

Reactions among these elements
1. Ethanolamine + Adenosine triphosphate => O-Phosphoethanolamine + Adenosine diphosphate + Hydrogen Ion; enzyme: Choline/ethanolamine kinase (Chka)
2. Cytidine triphosphate + O-Phosphoethanolamine => Pyrophosphate + CDP-ethanolamine; enzyme: Ethanolamine-phosphate cytidylyltransferase (Pcyt2)
3. CDP-ethanolamine + DG(22:5(4Z,7Z,10Z,13Z,16Z)/20:0/0:0) => Cytidine monophosphate + PE(22:5(4Z,7Z,10Z,13Z,16Z)/20:0); enzyme: Choline/ethanolaminephosphotransferase
4. S-Adenosylmethionine + PE(22:5(4Z,7Z,10Z,13Z,16Z)/20:0) => S-Adenosylhomocysteine + PE-NMe(22:5(4Z,7Z,10Z,13Z,16Z)/20:0); enzyme: Phosphatidylethanolamine N-methyltransferase
5. PE-NMe(22:5(4Z,7Z,10Z,13Z,16Z)/20:0) + S-Adenosylmethionine => PE-NMe2(22:5(4Z,7Z,10Z,13Z,16Z)/20:0) + S-Adenosylhomocysteine; enzyme: Phosphatidylethanolamine N-methyltransferase
6. S-Adenosylmethionine + PE-NMe2(22:5(4Z,7Z,10Z,13Z,16Z)/20:0) => S-Adenosylhomocysteine + PC(22:5(4Z,7Z,10Z,13Z,16Z)/20:0); enzyme: Phosphatidylethanolamine N-methyltransferase
7. Choline + Adenosine triphosphate => Phosphorylcholine + Adenosine diphosphate; enzyme: Choline/ethanolamine kinase (Chka)
8. Phosphorylcholine + Cytidine triphosphate + Hydrogen Ion => CDP-Choline + Pyrophosphate; enzyme: Choline-phosphate cytidylyltransferase (Pcyt1a)
9. CDP-Choline + DG(22:5(4Z,7Z,10Z,13Z,16Z)/20:0/0:0) => Cytidine monophosphate + Hydrogen Ion + PC(22:5(4Z,7Z,10Z,13Z,16Z)/20:0); enzyme: Choline/ethanolaminephosphotransferase
10. Phosphorylcholine => CDP-Choline; enzyme: Choline-phosphate cytidylyltransferase A (Pcyt2)
11. PS(22:5(4Z,7Z,10Z,13Z,16Z)/20:0) => PE(22:5(4Z,7Z,10Z,13Z,16Z)/20:0) + Carbon dioxide; enzyme: Phosphatidylserine decarboxylase

Proteins
Ethanolamine-phosphate cytidylyltransferase (Pcyt2, Q6AZ30); Ethanolamine-phosphate cytidylyltransferase (Pcyt2, O88637); Phosphatidylethanolamine N-methyltransferase (Pemt, Q08388); Phosphatidylethanolamine N-methyltransferase (Pemt, Q5BK89); Choline-phosphate cytidylyltransferase; Choline/ethanolamine kinase; Choline/EthanolaminePhosphoTransferase

Genes in the diagram
Pcyt1b, Etnk2, Selenoi, Pisd

Metabolites
Adenosine diphosphate; Adenosine triphosphate; Carbon dioxide; CDP-Choline; CDP-ethanolamine; Choline; Cytidine monophosphate; Cytidine triphosphate; DG(22:5(4Z,7Z,10Z,13Z,16Z)/20:0/0:0); Ethanolamine; Hydrogen Ion; O-Phosphoethanolamine; PC(22:5(4Z,7Z,10Z,13Z,16Z)/20:0); PE(22:5(4Z,7Z,10Z,13Z,16Z)/20:0); PE-NMe(22:5(4Z,7Z,10Z,13Z,16Z)/20:0); PE-NMe2(22:5(4Z,7Z,10Z,13Z,16Z)/20:0); Phosphorylcholine; PS(22:5(4Z,7Z,10Z,13Z,16Z)/20:0); Pyrophosphate; S-Adenosylhomocysteine; S-Adenosylmethionine